One subsystem of AGORA2 Pseudomonas putida BIRD 1, a genome-scale metabolic model of Pseudomonas putida BIRD 1, version 2.01: 4 reactions and 3 genes.
Reactions are grouped by the subsystem they have in other AGORA2 strains.

1. galactarate dehydratase, EC 4.2.1.42
   D-Galactarate → 5-Dehydro-4-deoxy-D-glucarate + Water  (cytoplasm)
   Genes: PPUBIRD1_RS11135

2. 5-Dehydro-4-deoxy-D-glucarate hydro-lyase (decarboxylating), irreversible
   5-Dehydro-4-deoxy-D-glucarate + proton → 2,5-Dioxopentanoate + Carbon dioxide + Water  (cytoplasm)
   Genes: PPUBIRD1_RS11145

3. glucarate dehydratase, EC 4.2.1.40
   D-glucarate(2-) → 5-Dehydro-4-deoxy-D-glucarate + Water  (cytoplasm)
   Genes: PPUBIRD1_RS22775

4. D-glucarate hydro-lyase, EC 4.2.1.40
   D-glucarate(2-) → 2-Dehydro-3-deoxy-D-glucarate + Water  (cytoplasm)
   Genes: PPUBIRD1_RS22775

Subsystem: Ascorbate and aldarate metabolism